Branched-Chain Amino Acid Biosynthesis in Streptococcus pneumoniae R6
Subsystem of Streptococcus_pneumoniae_R6_SEED_model (yw595/SEED), a genome-scale metabolic model of Streptococcus pneumoniae R6. It holds 14 reactions and 9 genes.

1. 3-Isopropylmalate:NAD+ oxidoreductase, EC 1.1.1.85
   NAD + 3-Isopropylmalate <=> NADH + H+ + 2-isopropyl-3-oxosuccinate  (cytosol)
   Genes: peg.1134

2. (R)-2,3-Dihydroxy-3-methylpentanoate:NADP+ oxidoreductase, EC 1.1.1.86
   NADP + 2,3-Dihydroxy-3-methylvalerate <=> NADPH + H+ + (R)-3-Hydroxy-3-methyl-2-oxopentanoate  (cytosol)
   Genes: peg.403

3. (S)-2-Aceto-2-hydroxybutanoate:NADP+ oxidoreductase (isomerizing), EC 1.1.1.86
   2-Aceto-2-hydroxybutanoate <=> (R)-3-Hydroxy-3-methyl-2-oxopentanoate  (cytosol)
   Genes: peg.403

4. 2-Acetolactate methylmutase, EC 5.4.99.3
   ALCTT <=> 2-Oxo-3-hydroxyisovalerate  (cytosol)
   Genes: peg.403

5. (R)-2,3-Dihydroxy-3-methylbutanoate:NADP+ oxidoreductase, EC 1.1.1.86
   NADP + 2,3-Dihydroxy-isovalerate <=> NADPH + H+ + 2-Oxo-3-hydroxyisovalerate  (cytosol)
   Genes: peg.403

6. L-threonine ammonia-lyase, EC 4.3.1.19
   L-Threonine => NH3 + 2-Oxobutyrate  (cytosol)
   Genes: peg.406

7. (S)-2-Aceto-2-hydroxybutanoate pyruvate-lyase (carboxylating), EC 2.2.1.6
   2-Oxobutyrate + 2-Hydroxyethyl-ThPP <=> TPP + 2-Aceto-2-hydroxybutanoate  (cytosol)
   Genes: peg.2167 and peg.401

8. pyruvate:thiamin diphosphate acetaldehydetransferase, EC 1.2.4.1
   Pyruvate + TPP + H+ => CO2 + 2-Hydroxyethyl-ThPP  (cytosol)
   Genes: peg.2167 and peg.401

9. 2-Acetolactate pyruvate-lyase (carboxylating), EC 2.2.1.6
   TPP + ALCTT <=> Pyruvate + 2-Hydroxyethyl-ThPP  (cytosol)
   Genes: peg.2167 and peg.401

10. 3-Isopropylmalate hydro-lyase, EC 4.2.1.33
   3-Isopropylmalate <=> H2O + 2-Isopropylmaleate  (cytosol)
   Genes: peg.1132

11. 2-Isopropylmalate hydro-lyase, EC 4.2.1.33
   2-Isopropylmalate <=> H2O + 2-Isopropylmaleate  (cytosol)
   Genes: peg.1132

12. 2,3-Dihydroxy-3-methylbutanoate hydro-lyase, EC 4.2.1.9
   2,3-Dihydroxy-isovalerate => H2O + 3-Methyl-2-oxobutanoate  (cytosol)
   Genes: peg.1932

13. 3-Carboxy-3-hydroxy-4-methylpentanoate 3-methyl-2-oxobutanoate-lyase, EC 4.1.3.12
   H2O + Acetyl-CoA + 3-Methyl-2-oxobutanoate => CoA + H+ + 2-Isopropylmalate  (cytosol)
   Genes: peg.1135 and peg.1136

14. (R)-2,3-Dihydroxy-3-methylpentanoate hydro-lyase, EC 4.2.1.9
   2,3-Dihydroxy-3-methylvalerate => H2O + 3MOP  (cytosol)
   Genes: peg.1932